A KEGG organism pathway
Organism: Caulobacter sp. FWC26 (Prokaryotes > Bacteria > Alphaproteobacteria > Caulobacter)
Projected from a reference pathway through KEGG orthologs, so not all of it need apply to this organism.

[Reaction sequence 1 (genes listed for only part of it)]
1. D-Galactose <=> alpha-D-Galactose (R10619, EC 5.1.3.3). Catalysed by aldose 1-epimerase: CSW63_13255, CSW63_20315.
2. alpha-D-Galactose => alpha-D-Galactose 1-phosphate. Reaction R01092. No gene is listed for this step.
3. alpha-D-Galactose 1-phosphate + UDP-glucose <=> UDP-alpha-D-galactose + D-Glucose 1-phosphate. Reaction R00955. No gene is listed for this step.
4. UDP-alpha-D-galactose <=> UDP-glucose. UDP-glucose <=> UDP-alpha-D-galactose (R00291, EC 5.1.3.2). Catalysed by UDP-glucose 4-epimerase: galE (CSW63_02085).

[Further reactions]
  2-Dehydro-3-deoxy-D-galactonate => 2-Dehydro-3-deoxy-6-phospho-D-galactonate. ATP + 2-Dehydro-3-deoxy-D-galactonate <=> ADP + 2-Dehydro-3-deoxy-6-phospho-D-galactonate (R03387, EC 2.7.1.58). Catalysed by 2-dehydro-3-deoxygalactonokinase: CSW63_19190.
  2-Dehydro-3-deoxy-6-phospho-D-galactonate => D-Glyceraldehyde 3-phosphate. 2-Dehydro-3-deoxy-6-phospho-D-galactonate <=> Pyruvate + D-Glyceraldehyde 3-phosphate (R01064, EC 4.1.2.21). Catalysed by 2-dehydro-3-deoxyphosphogalactonate aldolase: CSW63_19195.
  D-Galactose => D-Galactono-1,4-lactone. D-Galactose + NAD+ <=> D-Galactono-1,4-lactone + NADH + H+ (R01094, EC 1.1.1.48). Catalysed by D-galactose 1-dehydrogenase: CSW63_18295.
  D-Galactose => D-Galactono-1,4-lactone. D-Galactose + NADP+ <=> D-Galactono-1,4-lactone + NADPH + H+ (R01097, EC 1.1.1.48). Catalysed by D-galactose 1-dehydrogenase: CSW63_18295.
  alpha-D-Glucose <=> alpha-D-Glucose 6-phosphate. ATP + alpha-D-Glucose <=> ADP + alpha-D-Glucose 6-phosphate (R01786, EC 2.7.1.2). Catalysed by glucokinase: glk (CSW63_10115).
  Sucrose => D-Glucose + D-Fructose. Sucrose + H2O <=> D-Fructose + D-Glucose (R00801, EC 3.2.1.20). Catalysed by alpha-glucosidase: CSW63_16355.
  D-Glucose 1-phosphate <=> UDP-glucose. UTP + D-Glucose 1-phosphate <=> Diphosphate + UDP-glucose (R00289, EC 2.7.7.9). Catalysed by UTP--glucose-1-phosphate uridylyltransferase: CSW63_22550.
  D-Glucose 1-phosphate <=> alpha-D-Glucose 6-phosphate (R00959, EC 5.4.2.2). Catalysed by phosphoglucomutase: CSW63_02250; phosphomannomutase / phosphoglucomutase: CSW63_16235.

[Compounds on the reference map, across all species]
UDP-glucose; D-Glucose; UDP-alpha-D-galactose; D-Fructose 6-phosphate; Sucrose; D-Fructose; D-Glucose 1-phosphate; Glycerone phosphate; Glycerol; D-Glyceraldehyde 3-phosphate; D-Galactose; myo-Inositol; D-Mannose; Lactose; alpha-D-Glucose; alpha-D-Galactose 1-phosphate; Raffinose; D-Glyceraldehyde; alpha-D-Glucose 6-phosphate; D-Sorbitol; D-Tagatose; D-Galactonate; alpha-D-Galactose; D-Tagatose 6-phosphate; D-Galactose 6-phosphate; N-Acetyl-D-galactosamine; 2-Dehydro-3-deoxy-D-galactonate; alpha-D-Galactosyl-(1->3)-1D-myo-inositol; 2-Dehydro-3-deoxy-6-phospho-D-galactonate; Stachyose; Galactitol; D-Galactosamine; D-Galactono-1,5-lactone; D-Galactono-1,4-lactone; UDP-alpha-D-galactofuranose; D-Tagatose 1,6-bisphosphate; Lactose 6'-phosphate; Melibiitol; Epimelibiose; 3-beta-D-Galactosyl-sn-glycerol; Melibiose; D-Gal alpha 1->6D-Gal alpha 1->6D-Glucose; Galactan; Galactitol 1-phosphate; N-Acetyl-D-galactosamine 6-phosphate; D-Galactosamine 6-phosphate

The pathway described above: Galactose metabolism - Caulobacter sp. FWC26
KEGG pathway cauf00052
Class: Metabolism > Carbohydrate metabolism

[Related pathways]
  Glycolysis / Gluconeogenesis; Pentose phosphate pathway; Pentose and glucuronate interconversions; Fructose and mannose metabolism; Amino sugar and nucleotide sugar metabolism
